Nucleotide Metabolism in an organism or community that the file does not name
Subsystem of SRR9205571.asm1 (Gibbons-Lab/2021_microbiome_course_data), a genome-scale metabolic model of an organism or community that the file does not name. It holds 47 reactions and 18 genes.
The model file names no subsystems; reactions are grouped by the subsystem or pathway that their identifiers have in BiGG, VMH, KEGG or MetaCyc, so a group may be only a fragment of its pathway.

1. Adenylate kinase (Inorganic triphosphate) (ADK2), EC 2.7.4.3
   AMP + Inorganic triphosphate <-> ADP + Diphosphate  (cytosol)
   Genes: k141_8_45

2. Adenylate kinase (Inorganic triphosphate) (ADK2_1)
   AMP + Inorganic triphosphate <-> ADP + Diphosphate  (cytosol)
   Genes: k141_8_45

3. NCAIR synthetase and NCAIR mutase (AIRC4)
   5-amino-1-(5-phospho-D-ribosyl)imidazole + ATP + Bicarbonate -> 5-amino-1-(5-phospho-D-ribosyl)imidazole-4-carboxylate + ADP + H+ + Phosphate  (cytosol)
   Genes: k141_88_53

4. Aspartate carbamoyltransferase (ASPCT_2)
   L-Aspartate + Carbamoyl phosphate -> N-Carbamoyl-L-aspartate + H+ + Phosphate  (cytosol)
   Genes: k141_47_208

5. ATP pyridoxal 5'-phosphotransferase (ATPX5P)
   ATP + Pyridoxamine -> ADP + Pyridoxamine 5'-phosphate + H+  (cytosol)
   Genes: k141_47_277

6. DTTP cytidine 5'-phosphotransferase (CDDTPP)
   Cytidine + DTTP <-> CMP + DTDP + H+  (cytosol)
   Genes: k141_101_301

7. CMP deaminase (CMPDAi), EC 3.5.4.12
   CMP + H2O + H+ -> Ammonium + UMP  (cytosol)
   Genes: k141_51_29 or k141_57_117

8. CTP synthase  NH3 (CTPS1), EC 6.3.4.2
   ATP + Ammonium + UTP -> ADP + CTP + 2 H+ + Phosphate  (cytosol)
   Genes: k141_11_10

9. Cytidine kinase (ATP) (CYTDK1_1)
   ATP + Cytidine -> ADP + CMP + H+  (cytosol)
   Genes: k141_101_301

10. Cytidine kinase (GTP) (CYTDK2_1)
   Cytidine + GTP -> CMP + GDP + H+  (cytosol)
   Genes: k141_101_301

11. Cytidylate kinase (dCMP,dGTP) (CYTK11_1)
   Cytidine + DGTP <-> CMP + DGDP + H+  (cytosol)
   Genes: k141_101_301

12. DATP cytidine 5'-phosphotransferase (DACTPP)
   Cytidine + DATP -> CMP + DADP + H+  (cytosol)
   Genes: k141_101_301

13. DATP uridine 5'-phosphotransferase (DAUPP)
   DATP + Uridine -> DADP + UMP + H+  (cytosol)
   Genes: k141_101_301

14. DCTP cytidine 5'-phosphotransferase (DCPP)
   Cytidine + DCTP -> CMP + DCDP + H+  (cytosol)
   Genes: k141_101_301

15. DGTP uridine 5'-phosphotransferase (DGUPP)
   DGTP + Uridine -> DGDP + UMP + H+  (cytosol)
   Genes: k141_101_301

16. Dihydoorotic acid dehydrogenase NAD (DHORD6)
   (S)-Dihydroorotate + Nicotinamide adenine dinucleotide -> H+ + Nicotinamide adenine dinucleotide - reduced + Orotate  (cytosol)
   Genes: k141_47_356 and k141_47_357

17. Deoxyribokinase (DRBK_1)
   ATP + Deoxyribose -> 2-Deoxy-D-ribose 5-phosphate + ADP + H+  (cytosol)
   Genes: k141_62_47

18. DTTP uridine 5'-phosphotransferase (DTUPP)
   DTTP + Uridine -> DTDP + UMP + H+  (cytosol)
   Genes: k141_101_301

19. DUTP cytidine 5'-phosphotransferase (DUCYTP)
   Cytidine + DUTP -> CMP + DUDP + H+  (cytosol)
   Genes: k141_101_301

20. DUTP uridine 5'-phosphotransferase (DUUPP)
   DUTP + Uridine -> DUDP + UMP + H+  (cytosol)
   Genes: k141_101_301

21. Glutamyl-tRNA synthetase (GLUTRS_3)
   ATP + L-Glutamate + TRNA (Glu) -> AMP + L-Glutamyl-tRNA(Glu) + Diphosphate  (cytosol)
   Genes: k141_102_19

22. 5-Methylcytosine aminohydrolase (MCSNAH), EC 3.5.4.1
   5-Methylcytosine + H2O + H+ -> Ammonium + Thymine  (cytosol)
   Genes: k141_61_37

23. Nucleoside triphosphate pyrophosphorylase (ditp) (NTPP10_1)
   DITP(4-) + H2O -> DIMP C10H12N4O7P + Diphosphate + H+  (cytosol)
   Genes: k141_34_180

24. Nucleoside triphosphate pyrophosphorylase (xtp) (NTPP11_1)
   H2O + XTP -> Diphosphate + Xanthosine 5'-phosphate + H+  (cytosol)
   Genes: k141_34_180

25. Nucleoside triphosphate pyrophosphorylase (dgtp) (NTPP1_1)
   DGTP + H2O -> DGMP + Diphosphate + H+  (cytosol)
   Genes: k141_34_180

26. Nucleoside triphosphate pyrophosphorylase (gtp) (NTPP2_1)
   GTP + H2O -> GMP + Diphosphate + H+  (cytosol)
   Genes: k141_34_180

27. Nucleoside triphosphate pyrophosphorylase (utp) (NTPP8_1)
   H2O + UTP -> Diphosphate + UMP + H+  (cytosol)
   Genes: k141_34_180

28. Nucleoside triphosphate pyrophosphorylase (itp) (NTPP9_1)
   H2O + ITP -> IMP + Diphosphate + H+  (cytosol)
   Genes: k141_34_180

29. Purine-nucleoside phosphorylase (Adenosine) (PUNP1_1)
   Adenosine + Phosphate <-> Adenine + Alpha-D-Ribose 1-phosphate  (cytosol)
   Genes: k141_101_70

30. Purine-nucleoside phosphorylase (Deoxyadenosine) (PUNP2_1)
   Deoxyadenosine + Phosphate <-> 2-Deoxy-D-ribose 1-phosphate + Adenine  (cytosol)
   Genes: k141_101_70

31. Deoxyuridine phosphorylase (DURIPP_1)
   Deoxyuridine + Phosphate <-> 2-Deoxy-D-ribose 1-phosphate + Uracil  (cytosol)
   Genes: k141_101_70

32. Purine-nucleoside phosphorylase (Deoxyguanosine) (PUNP4_1)
   Deoxyguanosine + Phosphate <-> 2-Deoxy-D-ribose 1-phosphate + Guanine  (cytosol)
   Genes: k141_101_70

33. Purine-nucleoside phosphorylase (Deoxyinosine) (PUNP6_1)
   Deoxyinosine + Phosphate <-> 2-Deoxy-D-ribose 1-phosphate + Hypoxanthine  (cytosol)
   Genes: k141_101_70

34. Purine-nucleoside phosphorylase (Inosine) (PUNP5_1)
   Inosine + Phosphate <-> Hypoxanthine + Alpha-D-Ribose 1-phosphate  (cytosol)
   Genes: k141_101_70

35. Purine-nucleoside phosphorylase (Xanthosine) (PUNP7_1)
   Phosphate + Xanthosine <-> Alpha-D-Ribose 1-phosphate + Xanthine  (cytosol)
   Genes: k141_101_70

36. Pyrimidine-nucleoside phosphorylase (cytosine) (PYNP1_1)
   Cytidine + Phosphate <-> Cytosine + Alpha-D-Ribose 1-phosphate  (cytosol)

37. Purine-nucleoside phosphorylase (Guanosine) (PUNP3_1)
   Guanosine + Phosphate -> Guanine + Alpha-D-Ribose 1-phosphate  (cytosol)
   Genes: k141_101_70

38. Thymidine kinase (ATP:thymidine) (TMDK1_1)
   ATP + Thymidine -> ADP + DTMP + H+  (cytosol)
   Genes: k141_61_2

39. UTP cytidine 5'-phosphotransferase (UCPP)
   Cytidine + UTP -> CMP + UDP + H+  (cytosol)
   Genes: k141_101_301

40. DCTP uridine 5'-phosphotransferase (UDCTPP)
   DCTP + Uridine -> DCDP + UMP + H+  (cytosol)
   Genes: k141_101_301

41. UTP uridine 5'-phosphotransferase (UDUPP)
   Uridine + UTP -> UDP + UMP + H+  (cytosol)
   Genes: k141_101_301

42. Uridine kinase (ATP:Uridine) (URIK1_1)
   ATP + Uridine -> ADP + UMP + H+  (cytosol)
   Genes: k141_101_301

43. Uridine kinase (GTP:Uridine) (URIK2_1)
   GTP + Uridine -> GDP + UMP + H+  (cytosol)
   Genes: k141_101_301

44. Uridine kinase (ITP:Uridine) (URIK3_1)
   ITP + Uridine -> IDP + UMP + H+  (cytosol)
   Genes: k141_101_301

45. ITP cytidine 5'-phosphotransferase (UUPP)
   Cytidine + ITP -> CMP + IDP + H+  (cytosol)
   Genes: k141_15_34

46. Deoxyuridine kinase (ATP:Deoxyuridine) (DURIK1_1)
   ATP + Deoxyuridine -> ADP + DUMP + H+  (cytosol)
   Genes: k141_61_2

47. 5'-nucleotidase (dUMP) (NTD1_1)
   DUMP + H2O -> Deoxyuridine + Phosphate  (cytosol)
   Genes: k141_61_2 or k141_81_7